1349827.3 (emmamglass/PATHGENN): Sulfur metabolism
Organism: Campylobacter jejuni subsp. jejuni M129
6 reactions and 7 genes.
The model file names no subsystems; reactions are grouped by the subsystem or pathway that their identifiers have in BiGG, VMH, KEGG or MetaCyc, so a group may be only a fragment of its pathway.
Identifiers like cjl:PJ17_08840 are KEGG genes, often of other species, which seem to stand in for this genome's matching genes.

- 3-phosphoadenylylsulfate + H2O -> APS + Phosphate in the cytosol. 3'-Phospho-5'-Adenylyl Sulfate 3'-Phosphohydrolase (EC 3.1.3.7), encoded by cjl:PJ17_08840 or bcp:BLBCPU_438.
- APS + FADH2 -> FAD + AMP + H+ + Sulfite in the cytosol. Amp,Sulfite:Acceptor Oxidoreductase (Adenosine-5'-Phosphosulfate-Forming) (EC 1.8.99.2), encoded by csc:Csac_1641.
- Sulfite + H2O + O2 -> H2O2 + Sulfate + H+ in the cytosol. Sulfite oxidase (EC 1.8.3.1), encoded by het:BBW65_02360 or pter:C2L65_44215.
- Alkanesulfonate + FMNH2 + O2 <-> FMN + H2O + Sulfite + RCHO in the cytosol. alkanesulfonate, reduced-FMN:oxygen oxidoreductase (EC 1.14.14.5), encoded by arh:AHiyo8_35660.
- 6 H+ + Sulfite + 6 Reducedferredoxin <-> 3 H2O + H2S + 6 Oxidizedferredoxin in the cytosol. Sulfite Reductase (Ferredoxin) (EC 1.8.7.1), encoded by ppn:Palpr_1617.
- H2O + Homocysteine -> NH3 + H+ + 2-Oxobutyrate + H2S in the cytosol. L-Homocysteine Hydrogen-Sulfide-Lyase (Deaminating; 2-Oxobutanoate-Forming) (EC 4.4.1.2), no gene assigned.